Pathway: Aminobenzoate degradation - Cellvibrio sp. PSBB023
KEGG pathway ceb00627
Organism: Cellvibrio sp. PSBB023 (Prokaryotes > Bacteria > other Gammaproteobacteria > Cellvibrio)
Derived from the reference map by orthology, which does not show that the pathway is active here.
Class: Metabolism > Xenobiotics biodegradation and metabolism

## Reactions
- Phenol => 4-Hydroxybenzoate. 4-Hydroxybenzoate <=> Phenol + CO2 (R01238, EC 4.1.1.61). Catalysed by flavin prenyltransferase: B0D95_09795.
- Benzamide => Benzoate. Benzamide + H2O <=> Benzoate + Ammonia (R05590, EC 3.5.1.4). Catalysed by amidase: B0D95_17275.
